One subsystem of SRR9275018.asm1 (Gibbons-Lab/2021_microbiome_course_data), a genome-scale metabolic model of an organism or community that the file does not name: 3 reactions and 2 genes.
The model file names no subsystems; reactions are grouped by the subsystem or pathway that their identifiers have in BiGG, VMH, KEGG or MetaCyc, so a group may be only a fragment of its pathway.

reaction | equation | compartment | EC | gene rule | PMID
3-Aminopropanoate 2-oxoglutarate aminotransferase | 2-Oxoglutarate + Beta-Alanine ⇌ L-Glutamate + Malonate semialdehyde | cytosol | - | k141_2_213 | -
MSADC | H+ + Malonate semialdehyde ⇌ Acetaldehyde + CO2 | cytosol | - | - | -
Aspartate 4-decarboxylase | L-Aspartate + H+ → L-Alanine + CO2 | cytosol | 4.1.1.12 | k141_37_41 | -

Genes: k141_2_213, k141_37_41

Subsystem: Alanine, aspartate and glutamate metabolism